Path2Models BMID000000142232: Purine metabolism
Organism: Mycoplasma gallisepticum WI01_2001.043-13-2P
36 reactions and 22 genes.
The model assigns no subsystems; reactions are grouped by the KEGG pathway of their KEGG reaction, so a group may be only a fragment of its pathway. Arrows are two-way because the pipeline did not curate directions.

1. ATP:pyruvate 2-O-phosphotransferase (MNXR4545_i), EC 2.7.1.40
   pyruvate + ATP <-> H(+) + ADP + phosphoenolpyruvate  (intracellular)
   Genes: HFMG01WIA_3511
   KEGG R00200

2. GTP:pyruvate 2-O-phosphotransferase (MNXR59149_i), EC 2.7.1.40
   H(+) + pyruvate + GTP <-> H(+) + GDP(2-) + phosphoenolpyruvate  (intracellular)
   Genes: HFMG01WIA_3511
   KEGG R00430

3. 2'-Deoxyguanosine 5'-diphosphate:oxidized-thioredoxin 2'-oxidoreductase (MNXR55888_i), EC 1.17.4.1
   thioredoxin + GDP(2-) <-> thioredoxin disulfide + H2O + dGDP  (intracellular)
   Genes: HFMG01WIA_0331 or HFMG01WIA_0343
   KEGG R02019

4. ATP:dGMP phosphotransferase (MNXR55214_i), EC 2.7.4.12, 2.7.4.8
   dGDP + ADP <-> ATP + dGMP(2-)  (intracellular)
   Genes: HFMG01WIA_4828
   KEGG R02090

5. dGTP:pyruvate 2-O-phosphotransferase (MNXR59293_i), EC 2.7.1.40
   pyruvate + dGTP(3-) <-> H(+) + dGDP + phosphoenolpyruvate  (intracellular)
   Genes: HFMG01WIA_3511
   KEGG R01858

6. ATP:dGDP phosphotransferase (MNXR55762_i), EC 2.7.4.6
   H(+) + ATP + dGDP <-> dGTP(3-) + ADP  (intracellular)
   Genes: HFMG01WIA_3511
   KEGG R01857

7. Deoxyguanosine 5'-triphosphate:DNA deoxynucleotidyltransferase (DNA-directed) (MNXR14583_i), EC 2.7.7.7
   diphosphate(3-) + DNA <-> dGTP(3-) + DNA  (intracellular)
   Genes: HFMG01WIA_0675 or HFMG01WIA_1911 or HFMG01WIA_1924 or HFMG01WIA_4267 or HFMG01WIA_4600 or HFMG01WIA_5427 or HFMG01WIA_5488
   KEGG R00376

8. Deoxyadenosine 5'-triphosphate:DNA deoxynucleotidyltransferase (DNA-directed) (MNXR14582_i), EC 2.7.7.7
   diphosphate(3-) + DNA <-> dATP + DNA  (intracellular)
   Genes: HFMG01WIA_0675 or HFMG01WIA_1911 or HFMG01WIA_1924 or HFMG01WIA_4267 or HFMG01WIA_4600 or HFMG01WIA_5427 or HFMG01WIA_5488
   KEGG R00375

9. dATP:pyruvate 2-O-phosphotransferase (MNXR59224_i), EC 2.7.1.40
   pyruvate + dATP <-> H(+) + dADP + phosphoenolpyruvate  (intracellular)
   Genes: HFMG01WIA_3511
   KEGG R01138

10. 2'-Deoxyadenosine 5'-diphosphate:oxidized-thioredoxin 2'-oxidoreductase (MNXR55886_i), EC 1.17.4.1
   thioredoxin + ADP <-> thioredoxin disulfide + H2O + dADP  (intracellular)
   Genes: HFMG01WIA_0331 or HFMG01WIA_0343
   KEGG R02017

11. ATP:dAMP phosphotransferase (MNXR55198_i), EC 2.7.4.11, 2.7.4.3
   dADP + ADP <-> ATP + dAMP  (intracellular)
   Genes: HFMG01WIA_0463
   KEGG R01547

12. ATP:dADP phosphotransferase (MNXR55765_i), EC 2.7.4.6
   ATP + dADP <-> dATP + ADP  (intracellular)
   Genes: HFMG01WIA_3511
   KEGG R01137

13. ATP:GMP phosphotransferase (MNXR55568_i), EC 2.7.4.8
   H(+) + GMP(3-) + ATP <-> GDP(2-) + ADP  (intracellular)
   Genes: HFMG01WIA_4828
   KEGG R00332

14. ATP:GDP phosphotransferase (MNXR55757_i), EC 2.7.4.6, 2.7.4.8
   H(+) + GTP + ADP <-> ATP + GDP(2-)  (intracellular)
   Genes: HFMG01WIA_3511
   KEGG R00330

15. ATP:D-ribose-5-phosphate diphosphotransferase (MNXR55861_i), EC 2.7.6.1
   H(+) + AMP + 5-phosphoribosyl diphosphate <-> ATP + D-ribose 5-phosphate  (intracellular)
   Genes: HFMG01WIA_4323
   KEGG R01049

16. 5'-Inosinate phosphoribohydrolase (MNXR56494_i), EC 3.2.2.12
   hypoxanthine + D-ribose 5-phosphate <-> IMP(2-) + H2O  (intracellular)
   Genes: HFMG01WIA_0174
   KEGG R01128

17. IMP:diphosphate phospho-D-ribosyltransferase (MNXR55640_i), EC 2.4.2.8
   hypoxanthine + 5-phosphoribosyl diphosphate <-> diphosphate(3-) + IMP(2-)  (intracellular)
   Genes: HFMG01WIA_0174
   KEGG R01132

18. ATP:polynucleotide adenylyltransferase (MNXR59150_i), EC 2.7.7.19, 2.7.7.48, 2.7.7.6
   ATP + A 3'-phosphopolynucleotide <-> diphosphate(3-) + A 3'-phosphopolynucleotide  (intracellular)
   Genes: HFMG01WIA_1676 or HFMG01WIA_1698 or HFMG01WIA_4745 or HFMG01WIA_4952
   KEGG R00435

19. GTP:RNA guanylyltransferase (DNA-directed) (MNXR59156_i), EC 2.7.7.48, 2.7.7.6
   A 3'-phosphopolynucleotide + GTP <-> diphosphate(3-) + A 3'-phosphopolynucleotide  (intracellular)
   Genes: HFMG01WIA_1676 or HFMG01WIA_1698 or HFMG01WIA_4745 or HFMG01WIA_4952
   KEGG R00441

20. AMP:diphosphate phospho-D-ribosyltransferase (MNXR54984_i), EC 2.4.2.7, 2.4.2.8
   adenine + 5-phosphoribosyl diphosphate <-> diphosphate(3-) + AMP  (intracellular)
   Genes: HFMG01WIA_1478
   KEGG R00190

21. Xanthosine-5'-phosphate:ammonia ligase (AMP-forming) (MNXR2788_i), EC 6.3.4.1, 6.3.5.2
   2 H(+) + diphosphate(3-) + GMP(3-) + AMP <-> NH4(+) + 5'-xanthylate(2-) + ATP  (intracellular)
   Genes: HFMG01WIA_0114
   KEGG R01230

22. Xanthosine-5'-phosphate:L-glutamine amido-ligase (AMP-forming) (MNXR32727_i), EC 6.3.4.1, 6.3.5.2
   H2O + 5'-xanthylate(2-) + ATP + L-glutamine zwitterion <-> 2 H(+) + diphosphate(3-) + GMP(3-) + AMP + L-glutamate  (intracellular)
   Genes: HFMG01WIA_0114
   KEGG R01231

23. GMP:diphosphate 5-phospho-alpha-D-ribosyltransferase (MNXR55611_i), EC 2.4.2.22, 2.4.2.7, 2.4.2.8
   guanine + 5-phosphoribosyl diphosphate <-> diphosphate(3-) + GMP(3-)  (intracellular)
   Genes: HFMG01WIA_0174 or HFMG01WIA_1478
   KEGG R01229

24. XMP:pyrophosphate phosphoribosyltransferase (MNXR56050_i), EC 2.4.2.22, 2.4.2.8
   9H-xanthine + 5-phosphoribosyl diphosphate <-> diphosphate(3-) + 5'-xanthylate(2-)  (intracellular)
   Genes: HFMG01WIA_0174
   KEGG R02142

25. 1-(5'-Phosphoribosyl)-5-amino-4-imidazolecarboxamide:pyrophosphate phosphoribosyltransferase (MNXR54985_i), EC 2.4.2.7
   5-phosphoribosyl diphosphate + 5-amino-4-imidazolecarboxyamide <-> diphosphate(3-) + 5-amino-1-(5-phospho-D-ribosyl)imidazole-4-carboxamide(2-)  (intracellular)
   Genes: HFMG01WIA_1478
   KEGG R04378

26. ATP:AMP phosphotransferase (MNXR479_i), EC 2.7.4.3
   AMP + ATP <-> 2 ADP  (intracellular)
   Genes: HFMG01WIA_0463
   KEGG R00127

27. Deoxyinosine:orthophosphate ribosyltransferase (MNXR4527_i), EC 2.4.2.1, 2.4.2.4
   hypoxanthine + 2-deoxy-alpha-D-ribose 1-phosphate(2-) <-> phosphate + 2'-deoxyinosine  (intracellular)
   Genes: HFMG01WIA_4389
   KEGG R02748

28. Adenosine:phosphate alpha-D-ribosyltransferase (MNXR4522_i), EC 2.4.2.1, 2.4.2.28
   adenosine + phosphate <-> adenine + alpha-D-ribose 1-phosphate(2-)  (intracellular)
   Genes: HFMG01WIA_4389
   KEGG R01561

29. Deoxyadenosine:orthophosphate ribosyltransferase (MNXR4523_i), EC 2.4.2.1, 2.4.2.4
   adenine + 2-deoxy-alpha-D-ribose 1-phosphate(2-) <-> 2'-deoxyadenosine + phosphate  (intracellular)
   Genes: HFMG01WIA_4389
   KEGG R02557

30. Adenosine ribohydrolase (MNXR56080_i), EC 3.2.2.1, 3.2.2.7, 3.2.2.8
   H2O + adenosine <-> adenine + beta-D-ribose  (intracellular)
   Genes: HFMG01WIA_4389
   KEGG R01245

31. Xanthosine:orthophosphate ribosyltransferase (MNXR4528_i), EC 2.4.2.-, 2.4.2.1
   9H-xanthine + alpha-D-ribose 1-phosphate(2-) <-> xanthosine + phosphate  (intracellular)
   Genes: HFMG01WIA_4389
   KEGG R02297

32. inosine:phosphate alpha-D-ribosyltransferase (MNXR4526_i), EC 2.4.2.1, 2.4.2.15, 2.4.2.44
   hypoxanthine + alpha-D-ribose 1-phosphate(2-) <-> inosine + phosphate  (intracellular)
   Genes: HFMG01WIA_4389
   KEGG R01863

33. guanosine:phosphate alpha-D-ribosyltransferase (MNXR4524_i), EC 2.4.2.1, 2.4.2.15
   guanine + alpha-D-ribose 1-phosphate(2-) <-> guanosine + phosphate  (intracellular)
   Genes: HFMG01WIA_4389
   KEGG R02147

34. Deoxyguanosine:orthophosphate ribosyltransferase (MNXR4525_i), EC 2.4.2.1, 2.4.2.4
   guanine + 2-deoxy-alpha-D-ribose 1-phosphate(2-) <-> 2'-deoxyguanosine + phosphate  (intracellular)
   Genes: HFMG01WIA_4389
   KEGG R01969

35. ATP:GTP 3'-diphosphotransferase (MNXR55610_i), EC 2.7.6.5
   H(+) + AMP + guanosine 3'-diphosphate 5'-triphosphate <-> ATP + GTP  (intracellular)
   Genes: HFMG01WIA_1442
   KEGG R00429

36. ATP:ADP phosphatransferase (MNXR883_i), EC 2.4.2.12, 2.7.4.6, 3.6.4.10
   ATP + ADP <-> ATP + ADP  (intracellular)
   Genes: HFMG01WIA_3511
   KEGG R00124